Lipopolysaccharide biosynthesis in Bacteroides caccae
Subsystem of 47678.1147 (emmamglass/PATHGENN), a genome-scale metabolic model of Bacteroides caccae. It holds 14 reactions and 17 genes.
The model file names no subsystems; reactions are grouped by the subsystem or pathway that their identifiers have in BiGG, VMH, KEGG or MetaCyc, so a group may be only a fragment of its pathway.
Identifiers like bcac:CGC64_07825 are KEGG genes, often of other species, which seem to stand in for this genome's matching genes.

1. 2-Dehydro-3-deoxy-D-octonate-8-phosphate, EC 2.5.1.55, 4.1.2.16
   D-Arabinose5-phosphate + H2O + Phosphoenolpyruvate -> 3-Deoxy-D-manno-octulosonate8-phosphate + Phosphate  (cytosol)
   Genes: bcac:CGC64_07825

2. 3-Deoxy-Manno-Octulosonate-8-Phosphatase, EC 3.1.3.45
   H2O + 3-Deoxy-D-manno-octulosonate8-phosphate -> KDO + Phosphate  (cytosol)
   Genes: bcac:CGC64_16615

3. CTP:3-deoxy-D-manno-octulosonate cytidylyltransferase, EC 2.7.7.38
   CTP + KDO -> CMP-KDO + PPi + H+  (cytosol)
   Genes: bcac:CGC64_13135 or lyj:FKV23_08795

4. Cmp-3-Deoxy-D-Manno-Oct-2-Ulosonate:(Kdo)-Lipid Iva 3-Deoxy-D-Manno-Oct-2-Ulosonate Transferase, EC 2.4.99.13
   CMP-KDO + KDO-lipid IV(A) <-> kdo2-lipid iva + CMP + H+  (cytosol)
   Genes: hor:Hore_18890 or bcac:CGC64_01940

5. LAUROYLACYLTRAN-RXN, EC 2.3.1.-, 2.3.1.241
   kdo2-lipid iva + Dodecanoyl-ACP <-> Lauroyl-KDO2-lipid IV(A) + ACP  (cytosol)
   Genes: bcac:CGC64_00040

6. Endotoxin Synthesis (myristoyl transferase), EC 2.3.1.-
   kdo2-lipid a + ACP <-> Lauroyl-KDO2-lipid IV(A) + Myristoyl-ACP  (cytosol)
   Genes: btrh:F543_17070

7. (3R)-3-Hydroxymyristoyl-[Acyl-Carrier Protein]:Udp-3-O-[(3R)-3-Hydroxymyristoyl]-Alpha-D-Glucosamine N-Acetyltransferase, EC 2.3.1.191
   UDP-2,3-bis(3-hydroxytetradecanoyl)glucosamine + ACP <-> UDP-3-O-(beta-hydroxymyristoyl)-D-glucosamine + HMA  (cytosol)
   Genes: bcac:CGC64_07330

8. LpxC deacetylase, EC 3.5.1.108
   UDP-3-O-(beta-hydroxymyristoyl)-N-acetylglucosamine + H2O <-> UDP-3-O-(beta-hydroxymyristoyl)-D-glucosamine + Acetate  (cytosol)
   Genes: bcac:CGC64_07325

9. (R)-3-Hydroxytetradecanoly-[Acyl-Carrier-Protein]:Udp-N-Acetyl-Glucosamine 3-O-(3-Hydroxytetradecanoyl)Transferase, EC 2.3.1.129
   UDP-N-acetylglucosamine + H+ + HMA <-> UDP-3-O-(beta-hydroxymyristoyl)-N-acetylglucosamine + ACP  (cytosol)
   Genes: bcac:CGC64_07320 or bcac:CGC64_04220

10. Cmp-3-Deoxy-D-Manno-Oct-2-Ulosonate:Lipid Iva 3-Deoxy-D-Manno-Oct-2-Ulosonate Transferase, EC 2.4.99.12
   CMP-KDO + Lipid IV(A) <-> KDO-lipid IV(A) + CMP + H+  (cytosol)
   Genes: hor:Hore_18890 or bcac:CGC64_01940

11. Atp:(Kdo)-Lipid Iva 3-Deoxy-Alpha-D-Manno-Oct-2-Ulopyranose 4-Phosphotransferase, EC 2.7.1.166
   KDO-lipid IV(A) + ATP <-> 4-O-Phospho-alpha-Kdo-(2->6)-lipid IVA + ADP + H+  (cytosol)
   Genes: pace:A6070_05095

12. Udp-2,3-Diacylglucosamine Pyrophosphatase, EC 3.6.1.54
   H2O + UDP-2,3-bis(3-hydroxytetradecanoyl)glucosamine -> 2 H+ + UMP + Lipid X  (cytosol)
   Genes: bcac:CGC64_05405

13. Udp-2,3-Bis(3-Hydroxytetradecanoyl)Glucosamine:2,3-Bis-(3-Hydroxytetradecanoyl)-Alpha-D-Glucosaminyl-1-Phosphate 2,3-Bis(3-Hydroxytetradecanoyl)-Glucosaminyltransferase, EC 2.4.1.182
   UDP-2,3-bis(3-hydroxytetradecanoyl)glucosamine + Lipid X <-> Lipid A disaccharide + UDP  (cytosol)
   Genes: bcac:CGC64_06825 or bacc:BRDCF_p905

14. Lipid-A 4'-Kinase, EC 2.7.1.130
   ATP + Lipid A disaccharide <-> Lipid IV(A) + ADP + H+  (cytosol)
   Genes: bcac:CGC64_17330

Genes: bcac:CGC64_07825, bcac:CGC64_06825, bacc:BRDCF_p905, bcac:CGC64_07325, pace:A6070_05095, bcac:CGC64_16615, bcac:CGC64_07330, bcac:CGC64_13135, lyj:FKV23_08795, bcac:CGC64_17330, hor:Hore_18890, bcac:CGC64_01940, bcac:CGC64_05405, bcac:CGC64_00040, bcac:CGC64_07320, bcac:CGC64_04220, btrh:F543_17070